# Phosphonate and phosphinate metabolism - Lactiplantibacillus plantarum B21
KEGG pathway lpb00440
Organism: Lactiplantibacillus plantarum B21 (Prokaryotes > Bacteria > Bacilli > Lactiplantibacillus)
Projected from a reference pathway through KEGG orthologs, so not all of it need apply to this organism.
Class: Metabolism > Metabolism of other amino acids

Natural products containing carbon-phosphorous bonds, so-called C-P compounds, are derivatives of phosphonate and phosphinate with substitution of alkyl group for hydrogen of phosphorus-hydrogen bonds. C-P compounds have been found in many organisms, but only protists and bacteria, mostly Actinobacteria, have biosynthetic capacity. A common reaction in the biosynthetic pathway is C-P bond forming reaction from phosphoenolpyruvate (PEP) to phosphonopyruvate (PnPy) catalyzed by PEP phosphomutase. 2-Aminoethylphosphonate (AEP) is the most abundant C-P compound in the natural world. AEP derivatives include phosphonoprotein, phosphonoglycan, and phosphonolipid. Other known C-P compounds are bioactive substances used in medicine (antibiotics) and agriculture (herbicide) such as fosfomycin, FR-33289, rhizocticin, and bialaphos.

Reactions
  Phosphonoacetaldehyde => Acetaldehyde. Phosphonoacetaldehyde + H2O <=> Acetaldehyde + Orthophosphate (R00747, EC 3.11.1.1). Catalysed by phosphonoacetaldehyde hydrolase: SH83_02820.
  2-Aminoethylphosphonate => Phosphonoacetaldehyde. 2-Aminoethylphosphonate + Pyruvate <=> Phosphonoacetaldehyde + L-Alanine (R04152, EC 2.6.1.37). Catalysed by 2-aminoethylphosphonate-pyruvate transaminase: SH83_02815.
